Taurine and hypotaurine metabolism in Amycolatopsis mediterranei S699
Subsystem of Path2Models BMID000000140876, a genome-scale metabolic model of Amycolatopsis mediterranei S699. It holds 7 reactions and 16 genes.
The model assigns no subsystems; reactions are grouped by the KEGG pathway of their KEGG reaction, so a group may be only a fragment of its pathway. Arrows are two-way because the pipeline did not curate directions.

1. L-Alanine:NAD+ oxidoreductase (deaminating), EC 1.4.1.1
   H2O + L-alanine zwitterion + NAD(+) <-> H(+) + NADH(2-) + NH4(+) + pyruvate  (intracellular)
   Genes: ald [RAM_40805]

2. L-glutamate:NAD+ oxidoreductase (deaminating), EC 1.4.1.2, 1.4.1.3, 1.4.1.4
   H2O + NAD(+) + L-glutamate <-> H(+) + NADH(2-) + NH4(+) + 2-oxoglutarate  (intracellular)
   Genes: RAM_RS34330 [RAM_35035] or RAM_RS06790 [RAM_06825] or RAM_RS24905 [RAM_25280] or gltB [RAM_11740] or RAM_RS11645 [RAM_11745] or gltB [RAM_36100] or RAM_RS35380 [RAM_36105]

3. Taurine, 2-oxoglutarate:O2 oxidoreductase (sulfite-forming), EC 1.14.11.17
   CO(2) + ammonioacetaldehyde + succinate(2-) + HSO(3)(-) <-> 2-oxoglutarate + taurine + dioxygen  (intracellular)
   Genes: RAM_RS19915 [RAM_20185] or RAM_RS21620 [RAM_21920] or RAM_RS45090 [RAM_45940]

4. 3-Sulfo-L-alanine carboxy-lyase (taurine-forming), EC 4.1.1.-, 4.1.1.15, 4.1.1.29
   H(+) + L-cysteate(1-) <-> CO(2) + taurine  (intracellular)
   Genes: gad [RAM_45505]

5. 3-Sulfino-L-alanine carboxy-lyase, EC 4.1.1.15, 4.1.1.29
   H(+) + 3-sulfino-L-alanine <-> CO(2) + hypotaurine zwitterion  (intracellular)
   Genes: gad [RAM_45505]

6. (5-L-glutamyl)-peptide:taurine 5-glutamyltransferase, EC 2.3.2.2
   taurine + (5-L-Glutamyl)-peptide <-> a peptide + 5-Glutamyl-taurine  (intracellular)
   Genes: RAM_RS00535 [RAM_00535] or ggt [RAM_14045] or RAM_RS51320 [RAM_28180]

7. ATP:acetate phosphotransferase, EC 2.7.2.1, 2.7.2.15
   acetyl phosphate(2-) + ADP <-> acetate + ATP  (intracellular)
   Genes: RAM_RS27470 [RAM_27880] or RAM_RS33055 [RAM_33725]

Genes: ald, RAM_RS34330, RAM_RS06790, RAM_RS24905, gltB, RAM_RS11645, RAM_RS35380, RAM_RS19915, RAM_RS21620, RAM_RS45090, gad, RAM_RS00535, ggt, RAM_RS51320, RAM_RS27470, RAM_RS33055